# Diacylglycerol O-acyltransferase (Diacylglycerol O-acyltransferase 1, Dgat1, UniProt Q9Z2A7) (part 32 of 33)

Organism: Mus musculus

## Reactions catalysed
DG(i-21:0/12:0/0:0) + Anteisopentadecanoyl-CoA => TG(i-21:0/12:0/a-15:0) + Coenzyme A
DG(i-21:0/12:0/0:0) + Anteisoheptadecanoyl-CoA => TG(i-21:0/12:0/a-17:0) + Coenzyme A
DG(i-21:0/12:0/0:0) + Isododecanoyl-CoA => TG(i-21:0/12:0/i-12:0) + Coenzyme A
DG(i-21:0/12:0/0:0) + Isotridecanoyl-CoA => TG(i-21:0/12:0/i-13:0) + Coenzyme A
DG(i-21:0/12:0/0:0) + Isotetradecanoyl-CoA => TG(i-21:0/12:0/i-14:0) + Coenzyme A
DG(i-21:0/12:0/0:0) + Isopentadecanoyl-CoA => TG(i-21:0/12:0/i-15:0) + Coenzyme A
DG(i-21:0/12:0/0:0) + Isohexadecanoyl-CoA => TG(i-21:0/12:0/i-16:0) + Coenzyme A
DG(i-21:0/12:0/0:0) + Isoheptadecanoyl-CoA => TG(i-21:0/12:0/i-17:0) + Coenzyme A
DG(i-21:0/12:0/0:0) + Isooctadecanoyl-CoA => TG(i-21:0/12:0/i-18:0) + Coenzyme A
DG(i-21:0/12:0/0:0) + Isodocosanoyl-CoA => TG(i-21:0/12:0/i-22:0) + Coenzyme A
DG(i-21:0/12:0/0:0) + Isotetracosanoyl-CoA => TG(i-21:0/12:0/i-24:0) + Coenzyme A
DG(i-21:0/13:0/0:0) + Tridecanoyl-CoA => TG(i-21:0/13:0/13:0) + Coenzyme A
DG(i-21:0/13:0/0:0) + Tetradecanoyl-CoA  => TG(i-21:0/13:0/14:0) + Coenzyme A
DG(i-21:0/13:0/0:0) + Pentadecanoyl-CoA => TG(i-21:0/13:0/15:0) + Coenzyme A
DG(i-21:0/13:0/0:0) + Palmityl-CoA => TG(i-21:0/13:0/16:0) + Coenzyme A
DG(i-21:0/13:0/0:0) + Heptadecanoyl-CoA => TG(i-21:0/13:0/17:0) + Coenzyme A
DG(i-21:0/13:0/0:0) + Stearoyl-CoA => TG(i-21:0/13:0/18:0) + Coenzyme A
DG(i-21:0/13:0/0:0) + Anteisotridecanoyl-CoA => TG(i-21:0/13:0/a-13:0) + Coenzyme A
DG(i-21:0/13:0/0:0) + Anteisopentadecanoyl-CoA => TG(i-21:0/13:0/a-15:0) + Coenzyme A
DG(i-21:0/13:0/0:0) + Anteisoheptadecanoyl-CoA => TG(i-21:0/13:0/a-17:0) + Coenzyme A
DG(i-21:0/13:0/0:0) + Isododecanoyl-CoA => TG(i-21:0/13:0/i-12:0) + Coenzyme A
DG(i-21:0/13:0/0:0) + Isotridecanoyl-CoA => TG(i-21:0/13:0/i-13:0) + Coenzyme A
DG(i-21:0/13:0/0:0) + Isotetradecanoyl-CoA => TG(i-21:0/13:0/i-14:0) + Coenzyme A
DG(i-21:0/13:0/0:0) + Isopentadecanoyl-CoA => TG(i-21:0/13:0/i-15:0) + Coenzyme A
DG(i-21:0/13:0/0:0) + Isohexadecanoyl-CoA => TG(i-21:0/13:0/i-16:0) + Coenzyme A
DG(i-21:0/13:0/0:0) + Isoheptadecanoyl-CoA => TG(i-21:0/13:0/i-17:0) + Coenzyme A
DG(i-21:0/13:0/0:0) + Isooctadecanoyl-CoA => TG(i-21:0/13:0/i-18:0) + Coenzyme A
DG(i-21:0/13:0/0:0) + Isodocosanoyl-CoA => TG(i-21:0/13:0/i-22:0) + Coenzyme A
DG(i-21:0/13:0/0:0) + Isotetracosanoyl-CoA => TG(i-21:0/13:0/i-24:0) + Coenzyme A
DG(i-21:0/14:0/0:0) + Tetradecanoyl-CoA  => TG(i-21:0/14:0/14:0) + Coenzyme A
DG(i-21:0/14:0/0:0) + Pentadecanoyl-CoA => TG(i-21:0/14:0/15:0) + Coenzyme A
DG(i-21:0/14:0/0:0) + Palmityl-CoA => TG(i-21:0/14:0/16:0) + Coenzyme A
DG(i-21:0/14:0/0:0) + Heptadecanoyl-CoA => TG(i-21:0/14:0/17:0) + Coenzyme A
DG(i-21:0/14:0/0:0) + Stearoyl-CoA => TG(i-21:0/14:0/18:0) + Coenzyme A
DG(i-21:0/14:0/0:0) + Anteisotridecanoyl-CoA => TG(i-21:0/14:0/a-13:0) + Coenzyme A
DG(i-21:0/14:0/0:0) + Anteisopentadecanoyl-CoA => TG(i-21:0/14:0/a-15:0) + Coenzyme A
DG(i-21:0/14:0/0:0) + Anteisoheptadecanoyl-CoA => TG(i-21:0/14:0/a-17:0) + Coenzyme A
DG(i-21:0/14:0/0:0) + Isododecanoyl-CoA => TG(i-21:0/14:0/i-12:0) + Coenzyme A
DG(i-21:0/14:0/0:0) + Isotridecanoyl-CoA => TG(i-21:0/14:0/i-13:0) + Coenzyme A
DG(i-21:0/14:0/0:0) + Isotetradecanoyl-CoA => TG(i-21:0/14:0/i-14:0) + Coenzyme A
DG(i-21:0/14:0/0:0) + Isopentadecanoyl-CoA => TG(i-21:0/14:0/i-15:0) + Coenzyme A
DG(i-21:0/14:0/0:0) + Isohexadecanoyl-CoA => TG(i-21:0/14:0/i-16:0) + Coenzyme A
DG(i-21:0/14:0/0:0) + Isoheptadecanoyl-CoA => TG(i-21:0/14:0/i-17:0) + Coenzyme A
DG(i-21:0/14:0/0:0) + Isooctadecanoyl-CoA => TG(i-21:0/14:0/i-18:0) + Coenzyme A
DG(i-21:0/14:0/0:0) + Isodocosanoyl-CoA => TG(i-21:0/14:0/i-22:0) + Coenzyme A
DG(i-21:0/14:0/0:0) + Isotetracosanoyl-CoA => TG(i-21:0/14:0/i-24:0) + Coenzyme A
DG(i-21:0/15:0/0:0) + Pentadecanoyl-CoA => TG(i-21:0/15:0/15:0) + Coenzyme A
DG(i-21:0/15:0/0:0) + Palmityl-CoA => TG(i-21:0/15:0/16:0) + Coenzyme A
DG(i-21:0/15:0/0:0) + Heptadecanoyl-CoA => TG(i-21:0/15:0/17:0) + Coenzyme A
DG(i-21:0/15:0/0:0) + Stearoyl-CoA => TG(i-21:0/15:0/18:0) + Coenzyme A
DG(i-21:0/15:0/0:0) + Anteisotridecanoyl-CoA => TG(i-21:0/15:0/a-13:0) + Coenzyme A
DG(i-21:0/15:0/0:0) + Anteisopentadecanoyl-CoA => TG(i-21:0/15:0/a-15:0) + Coenzyme A
DG(i-21:0/15:0/0:0) + Anteisoheptadecanoyl-CoA => TG(i-21:0/15:0/a-17:0) + Coenzyme A
DG(i-21:0/15:0/0:0) + Isododecanoyl-CoA => TG(i-21:0/15:0/i-12:0) + Coenzyme A
DG(i-21:0/15:0/0:0) + Isotridecanoyl-CoA => TG(i-21:0/15:0/i-13:0) + Coenzyme A
DG(i-21:0/15:0/0:0) + Isotetradecanoyl-CoA => TG(i-21:0/15:0/i-14:0) + Coenzyme A
DG(i-21:0/15:0/0:0) + Isopentadecanoyl-CoA => TG(i-21:0/15:0/i-15:0) + Coenzyme A
DG(i-21:0/15:0/0:0) + Isohexadecanoyl-CoA => TG(i-21:0/15:0/i-16:0) + Coenzyme A
DG(i-21:0/15:0/0:0) + Isoheptadecanoyl-CoA => TG(i-21:0/15:0/i-17:0) + Coenzyme A
DG(i-21:0/15:0/0:0) + Isooctadecanoyl-CoA => TG(i-21:0/15:0/i-18:0) + Coenzyme A
DG(i-21:0/15:0/0:0) + Isodocosanoyl-CoA => TG(i-21:0/15:0/i-22:0) + Coenzyme A
DG(i-21:0/15:0/0:0) + Isotetracosanoyl-CoA => TG(i-21:0/15:0/i-24:0) + Coenzyme A
DG(i-21:0/16:0/0:0) + Palmityl-CoA => TG(i-21:0/16:0/16:0) + Coenzyme A
DG(i-21:0/16:0/0:0) + Heptadecanoyl-CoA => TG(i-21:0/16:0/17:0) + Coenzyme A
DG(i-21:0/16:0/0:0) + Stearoyl-CoA => TG(i-21:0/16:0/18:0) + Coenzyme A
DG(i-21:0/16:0/0:0) + Anteisotridecanoyl-CoA => TG(i-21:0/16:0/a-13:0) + Coenzyme A
DG(i-21:0/16:0/0:0) + Anteisopentadecanoyl-CoA => TG(i-21:0/16:0/a-15:0) + Coenzyme A
DG(i-21:0/16:0/0:0) + Anteisoheptadecanoyl-CoA => TG(i-21:0/16:0/a-17:0) + Coenzyme A
DG(i-21:0/16:0/0:0) + Isododecanoyl-CoA => TG(i-21:0/16:0/i-12:0) + Coenzyme A
DG(i-21:0/16:0/0:0) + Isotridecanoyl-CoA => TG(i-21:0/16:0/i-13:0) + Coenzyme A
DG(i-21:0/16:0/0:0) + Isotetradecanoyl-CoA => TG(i-21:0/16:0/i-14:0) + Coenzyme A
DG(i-21:0/16:0/0:0) + Isopentadecanoyl-CoA => TG(i-21:0/16:0/i-15:0) + Coenzyme A
DG(i-21:0/16:0/0:0) + Isohexadecanoyl-CoA => TG(i-21:0/16:0/i-16:0) + Coenzyme A
DG(i-21:0/16:0/0:0) + Isoheptadecanoyl-CoA => TG(i-21:0/16:0/i-17:0) + Coenzyme A
DG(i-21:0/16:0/0:0) + Isooctadecanoyl-CoA => TG(i-21:0/16:0/i-18:0) + Coenzyme A
DG(i-21:0/16:0/0:0) + Isodocosanoyl-CoA => TG(i-21:0/16:0/i-22:0) + Coenzyme A
DG(i-21:0/16:0/0:0) + Isotetracosanoyl-CoA => TG(i-21:0/16:0/i-24:0) + Coenzyme A
DG(i-21:0/17:0/0:0) + Heptadecanoyl-CoA => TG(i-21:0/17:0/17:0) + Coenzyme A
DG(i-21:0/17:0/0:0) + Stearoyl-CoA => TG(i-21:0/17:0/18:0) + Coenzyme A
DG(i-21:0/17:0/0:0) + Anteisotridecanoyl-CoA => TG(i-21:0/17:0/a-13:0) + Coenzyme A
DG(i-21:0/17:0/0:0) + Anteisopentadecanoyl-CoA => TG(i-21:0/17:0/a-15:0) + Coenzyme A
DG(i-21:0/17:0/0:0) + Anteisoheptadecanoyl-CoA => TG(i-21:0/17:0/a-17:0) + Coenzyme A
DG(i-21:0/17:0/0:0) + Isododecanoyl-CoA => TG(i-21:0/17:0/i-12:0) + Coenzyme A
DG(i-21:0/17:0/0:0) + Isotridecanoyl-CoA => TG(i-21:0/17:0/i-13:0) + Coenzyme A
DG(i-21:0/17:0/0:0) + Isotetradecanoyl-CoA => TG(i-21:0/17:0/i-14:0) + Coenzyme A
DG(i-21:0/17:0/0:0) + Isopentadecanoyl-CoA => TG(i-21:0/17:0/i-15:0) + Coenzyme A
DG(i-21:0/17:0/0:0) + Isohexadecanoyl-CoA => TG(i-21:0/17:0/i-16:0) + Coenzyme A
DG(i-21:0/17:0/0:0) + Isoheptadecanoyl-CoA => TG(i-21:0/17:0/i-17:0) + Coenzyme A
DG(i-21:0/17:0/0:0) + Isooctadecanoyl-CoA => TG(i-21:0/17:0/i-18:0) + Coenzyme A
DG(i-21:0/17:0/0:0) + Isodocosanoyl-CoA => TG(i-21:0/17:0/i-22:0) + Coenzyme A
DG(i-21:0/17:0/0:0) + Isotetracosanoyl-CoA => TG(i-21:0/17:0/i-24:0) + Coenzyme A
DG(i-21:0/18:0/0:0) + Stearoyl-CoA => TG(i-21:0/18:0/18:0) + Coenzyme A
DG(i-21:0/18:0/0:0) + Anteisotridecanoyl-CoA => TG(i-21:0/18:0/a-13:0) + Coenzyme A
DG(i-21:0/18:0/0:0) + Anteisopentadecanoyl-CoA => TG(i-21:0/18:0/a-15:0) + Coenzyme A
DG(i-21:0/18:0/0:0) + Anteisoheptadecanoyl-CoA => TG(i-21:0/18:0/a-17:0) + Coenzyme A
DG(i-21:0/18:0/0:0) + Isododecanoyl-CoA => TG(i-21:0/18:0/i-12:0) + Coenzyme A
DG(i-21:0/18:0/0:0) + Isotridecanoyl-CoA => TG(i-21:0/18:0/i-13:0) + Coenzyme A
DG(i-21:0/18:0/0:0) + Isotetradecanoyl-CoA => TG(i-21:0/18:0/i-14:0) + Coenzyme A
DG(i-21:0/18:0/0:0) + Isopentadecanoyl-CoA => TG(i-21:0/18:0/i-15:0) + Coenzyme A
DG(i-21:0/18:0/0:0) + Isohexadecanoyl-CoA => TG(i-21:0/18:0/i-16:0) + Coenzyme A
DG(i-21:0/18:0/0:0) + Isoheptadecanoyl-CoA => TG(i-21:0/18:0/i-17:0) + Coenzyme A
DG(i-21:0/18:0/0:0) + Isooctadecanoyl-CoA => TG(i-21:0/18:0/i-18:0) + Coenzyme A
DG(i-21:0/18:0/0:0) + Isodocosanoyl-CoA => TG(i-21:0/18:0/i-22:0) + Coenzyme A
DG(i-21:0/18:0/0:0) + Isotetracosanoyl-CoA => TG(i-21:0/18:0/i-24:0) + Coenzyme A
DG(i-21:0/a-13:0/0:0) + Anteisotridecanoyl-CoA => TG(i-21:0/a-13:0/a-13:0) + Coenzyme A
DG(i-21:0/a-13:0/0:0) + Anteisopentadecanoyl-CoA => TG(i-21:0/a-13:0/a-15:0) + Coenzyme A
DG(i-21:0/a-13:0/0:0) + Anteisoheptadecanoyl-CoA => TG(i-21:0/a-13:0/a-17:0) + Coenzyme A
DG(i-21:0/a-13:0/0:0) + Isododecanoyl-CoA => TG(i-21:0/a-13:0/i-12:0) + Coenzyme A
DG(i-21:0/a-13:0/0:0) + Isotridecanoyl-CoA => TG(i-21:0/a-13:0/i-13:0) + Coenzyme A
DG(i-21:0/a-13:0/0:0) + Isotetradecanoyl-CoA => TG(i-21:0/a-13:0/i-14:0) + Coenzyme A
DG(i-21:0/a-13:0/0:0) + Isopentadecanoyl-CoA => TG(i-21:0/a-13:0/i-15:0) + Coenzyme A
DG(i-21:0/a-13:0/0:0) + Isohexadecanoyl-CoA => TG(i-21:0/a-13:0/i-16:0) + Coenzyme A
DG(i-21:0/a-13:0/0:0) + Isoheptadecanoyl-CoA => TG(i-21:0/a-13:0/i-17:0) + Coenzyme A
DG(i-21:0/a-13:0/0:0) + Isooctadecanoyl-CoA => TG(i-21:0/a-13:0/i-18:0) + Coenzyme A
DG(i-21:0/a-13:0/0:0) + Isodocosanoyl-CoA => TG(i-21:0/a-13:0/i-22:0) + Coenzyme A
DG(i-21:0/a-13:0/0:0) + Isotetracosanoyl-CoA => TG(i-21:0/a-13:0/i-24:0) + Coenzyme A
DG(i-21:0/a-15:0/0:0) + Anteisopentadecanoyl-CoA => TG(i-21:0/a-15:0/a-15:0) + Coenzyme A
DG(i-21:0/a-15:0/0:0) + Anteisoheptadecanoyl-CoA => TG(i-21:0/a-15:0/a-17:0) + Coenzyme A
DG(i-21:0/a-15:0/0:0) + Isododecanoyl-CoA => TG(i-21:0/a-15:0/i-12:0) + Coenzyme A
DG(i-21:0/a-15:0/0:0) + Isotridecanoyl-CoA => TG(i-21:0/a-15:0/i-13:0) + Coenzyme A
DG(i-21:0/a-15:0/0:0) + Isotetradecanoyl-CoA => TG(i-21:0/a-15:0/i-14:0) + Coenzyme A
DG(i-21:0/a-15:0/0:0) + Isopentadecanoyl-CoA => TG(i-21:0/a-15:0/i-15:0) + Coenzyme A
DG(i-21:0/a-15:0/0:0) + Isohexadecanoyl-CoA => TG(i-21:0/a-15:0/i-16:0) + Coenzyme A
DG(i-21:0/a-15:0/0:0) + Isoheptadecanoyl-CoA => TG(i-21:0/a-15:0/i-17:0) + Coenzyme A
DG(i-21:0/a-15:0/0:0) + Isooctadecanoyl-CoA => TG(i-21:0/a-15:0/i-18:0) + Coenzyme A
DG(i-21:0/a-15:0/0:0) + Isodocosanoyl-CoA => TG(i-21:0/a-15:0/i-22:0) + Coenzyme A
DG(i-21:0/a-15:0/0:0) + Isotetracosanoyl-CoA => TG(i-21:0/a-15:0/i-24:0) + Coenzyme A
DG(i-21:0/a-17:0/0:0) + Anteisoheptadecanoyl-CoA => TG(i-21:0/a-17:0/a-17:0) + Coenzyme A
DG(i-21:0/a-17:0/0:0) + Isododecanoyl-CoA => TG(i-21:0/a-17:0/i-12:0) + Coenzyme A
DG(i-21:0/a-17:0/0:0) + Isotridecanoyl-CoA => TG(i-21:0/a-17:0/i-13:0) + Coenzyme A
DG(i-21:0/a-17:0/0:0) + Isotetradecanoyl-CoA => TG(i-21:0/a-17:0/i-14:0) + Coenzyme A
DG(i-21:0/a-17:0/0:0) + Isopentadecanoyl-CoA => TG(i-21:0/a-17:0/i-15:0) + Coenzyme A
DG(i-21:0/a-17:0/0:0) + Isohexadecanoyl-CoA => TG(i-21:0/a-17:0/i-16:0) + Coenzyme A
DG(i-21:0/a-17:0/0:0) + Isoheptadecanoyl-CoA => TG(i-21:0/a-17:0/i-17:0) + Coenzyme A
DG(i-21:0/a-17:0/0:0) + Isooctadecanoyl-CoA => TG(i-21:0/a-17:0/i-18:0) + Coenzyme A
DG(i-21:0/a-17:0/0:0) + Isodocosanoyl-CoA => TG(i-21:0/a-17:0/i-22:0) + Coenzyme A
DG(i-21:0/a-17:0/0:0) + Isotetracosanoyl-CoA => TG(i-21:0/a-17:0/i-24:0) + Coenzyme A
DG(i-21:0/i-12:0/0:0) + Isododecanoyl-CoA => TG(i-21:0/i-12:0/i-12:0) + Coenzyme A
DG(i-21:0/i-12:0/0:0) + Isotridecanoyl-CoA => TG(i-21:0/i-12:0/i-13:0) + Coenzyme A
DG(i-21:0/i-12:0/0:0) + Isotetradecanoyl-CoA => TG(i-21:0/i-12:0/i-14:0) + Coenzyme A
DG(i-21:0/i-12:0/0:0) + Isopentadecanoyl-CoA => TG(i-21:0/i-12:0/i-15:0) + Coenzyme A
DG(i-21:0/i-12:0/0:0) + Isohexadecanoyl-CoA => TG(i-21:0/i-12:0/i-16:0) + Coenzyme A
DG(i-21:0/i-12:0/0:0) + Isoheptadecanoyl-CoA => TG(i-21:0/i-12:0/i-17:0) + Coenzyme A
DG(i-21:0/i-12:0/0:0) + Isooctadecanoyl-CoA => TG(i-21:0/i-12:0/i-18:0) + Coenzyme A
DG(i-21:0/i-12:0/0:0) + Isodocosanoyl-CoA => TG(i-21:0/i-12:0/i-22:0) + Coenzyme A
DG(i-21:0/i-12:0/0:0) + Isotetracosanoyl-CoA => TG(i-21:0/i-12:0/i-24:0) + Coenzyme A
DG(i-21:0/i-13:0/0:0) + Isotridecanoyl-CoA => TG(i-21:0/i-13:0/i-13:0) + Coenzyme A
DG(i-21:0/i-13:0/0:0) + Isotetradecanoyl-CoA => TG(i-21:0/i-13:0/i-14:0) + Coenzyme A
DG(i-21:0/i-13:0/0:0) + Isopentadecanoyl-CoA => TG(i-21:0/i-13:0/i-15:0) + Coenzyme A
DG(i-21:0/i-13:0/0:0) + Isohexadecanoyl-CoA => TG(i-21:0/i-13:0/i-16:0) + Coenzyme A
DG(i-21:0/i-13:0/0:0) + Isoheptadecanoyl-CoA => TG(i-21:0/i-13:0/i-17:0) + Coenzyme A
DG(i-21:0/i-13:0/0:0) + Isooctadecanoyl-CoA => TG(i-21:0/i-13:0/i-18:0) + Coenzyme A
DG(i-21:0/i-13:0/0:0) + Isodocosanoyl-CoA => TG(i-21:0/i-13:0/i-22:0) + Coenzyme A
DG(i-21:0/i-13:0/0:0) + Isotetracosanoyl-CoA => TG(i-21:0/i-13:0/i-24:0) + Coenzyme A
DG(i-21:0/i-14:0/0:0) + Isotetradecanoyl-CoA => TG(i-21:0/i-14:0/i-14:0) + Coenzyme A
DG(i-21:0/i-14:0/0:0) + Isopentadecanoyl-CoA => TG(i-21:0/i-14:0/i-15:0) + Coenzyme A
DG(i-21:0/i-14:0/0:0) + Isohexadecanoyl-CoA => TG(i-21:0/i-14:0/i-16:0) + Coenzyme A
DG(i-21:0/i-14:0/0:0) + Isoheptadecanoyl-CoA => TG(i-21:0/i-14:0/i-17:0) + Coenzyme A
DG(i-21:0/i-14:0/0:0) + Isooctadecanoyl-CoA => TG(i-21:0/i-14:0/i-18:0) + Coenzyme A
DG(i-21:0/i-14:0/0:0) + Isodocosanoyl-CoA => TG(i-21:0/i-14:0/i-22:0) + Coenzyme A
DG(i-21:0/i-14:0/0:0) + Isotetracosanoyl-CoA => TG(i-21:0/i-14:0/i-24:0) + Coenzyme A
DG(i-21:0/i-15:0/0:0) + Isopentadecanoyl-CoA => TG(i-21:0/i-15:0/i-15:0) + Coenzyme A
DG(i-21:0/i-15:0/0:0) + Isohexadecanoyl-CoA => TG(i-21:0/i-15:0/i-16:0) + Coenzyme A
DG(i-21:0/i-15:0/0:0) + Isoheptadecanoyl-CoA => TG(i-21:0/i-15:0/i-17:0) + Coenzyme A
DG(i-21:0/i-15:0/0:0) + Isooctadecanoyl-CoA => TG(i-21:0/i-15:0/i-18:0) + Coenzyme A
DG(i-21:0/i-15:0/0:0) + Isodocosanoyl-CoA => TG(i-21:0/i-15:0/i-22:0) + Coenzyme A
DG(i-21:0/i-15:0/0:0) + Isotetracosanoyl-CoA => TG(i-21:0/i-15:0/i-24:0) + Coenzyme A
DG(i-21:0/i-16:0/0:0) + Isohexadecanoyl-CoA => TG(i-21:0/i-16:0/i-16:0) + Coenzyme A
DG(i-21:0/i-16:0/0:0) + Isoheptadecanoyl-CoA => TG(i-21:0/i-16:0/i-17:0) + Coenzyme A
DG(i-21:0/i-16:0/0:0) + Isooctadecanoyl-CoA => TG(i-21:0/i-16:0/i-18:0) + Coenzyme A
DG(i-21:0/i-16:0/0:0) + Isodocosanoyl-CoA => TG(i-21:0/i-16:0/i-22:0) + Coenzyme A
DG(i-21:0/i-16:0/0:0) + Isotetracosanoyl-CoA => TG(i-21:0/i-16:0/i-24:0) + Coenzyme A
DG(i-21:0/i-17:0/0:0) + Isoheptadecanoyl-CoA => TG(i-21:0/i-17:0/i-17:0) + Coenzyme A
DG(i-21:0/i-17:0/0:0) + Isooctadecanoyl-CoA => TG(i-21:0/i-17:0/i-18:0) + Coenzyme A
DG(i-21:0/i-17:0/0:0) + Isodocosanoyl-CoA => TG(i-21:0/i-17:0/i-22:0) + Coenzyme A
DG(i-21:0/i-17:0/0:0) + Isotetracosanoyl-CoA => TG(i-21:0/i-17:0/i-24:0) + Coenzyme A
DG(i-21:0/i-18:0/0:0) + Isooctadecanoyl-CoA => TG(i-21:0/i-18:0/i-18:0) + Coenzyme A
DG(i-21:0/i-18:0/0:0) + Isodocosanoyl-CoA => TG(i-21:0/i-18:0/i-22:0) + Coenzyme A
DG(i-21:0/i-18:0/0:0) + Isotetracosanoyl-CoA => TG(i-21:0/i-18:0/i-24:0) + Coenzyme A
DG(i-21:0/i-21:0/0:0) + Lauroyl-CoA => TG(i-21:0/i-21:0/12:0) + Coenzyme A
DG(i-21:0/i-21:0/0:0) + Tridecanoyl-CoA => TG(i-21:0/i-21:0/13:0) + Coenzyme A
DG(i-21:0/i-21:0/0:0) + Tetradecanoyl-CoA  => TG(i-21:0/i-21:0/14:0) + Coenzyme A
DG(i-21:0/i-21:0/0:0) + Pentadecanoyl-CoA => TG(i-21:0/i-21:0/15:0) + Coenzyme A
DG(i-21:0/i-21:0/0:0) + Palmityl-CoA => TG(i-21:0/i-21:0/16:0) + Coenzyme A
DG(i-21:0/i-21:0/0:0) + Heptadecanoyl-CoA => TG(i-21:0/i-21:0/17:0) + Coenzyme A
DG(i-21:0/i-21:0/0:0) + Stearoyl-CoA => TG(i-21:0/i-21:0/18:0) + Coenzyme A
DG(i-21:0/i-21:0/0:0) + Anteisotridecanoyl-CoA => TG(i-21:0/i-21:0/a-13:0) + Coenzyme A
DG(i-21:0/i-21:0/0:0) + Anteisopentadecanoyl-CoA => TG(i-21:0/i-21:0/a-15:0) + Coenzyme A
DG(i-21:0/i-21:0/0:0) + Anteisoheptadecanoyl-CoA => TG(i-21:0/i-21:0/a-17:0) + Coenzyme A
DG(i-21:0/i-21:0/0:0) + Isododecanoyl-CoA => TG(i-21:0/i-21:0/i-12:0) + Coenzyme A
DG(i-21:0/i-21:0/0:0) + Isotridecanoyl-CoA => TG(i-21:0/i-21:0/i-13:0) + Coenzyme A
DG(i-21:0/i-21:0/0:0) + Isotetradecanoyl-CoA => TG(i-21:0/i-21:0/i-14:0) + Coenzyme A
DG(i-21:0/i-21:0/0:0) + Isopentadecanoyl-CoA => TG(i-21:0/i-21:0/i-15:0) + Coenzyme A
DG(i-21:0/i-21:0/0:0) + Isohexadecanoyl-CoA => TG(i-21:0/i-21:0/i-16:0) + Coenzyme A
DG(i-21:0/i-21:0/0:0) + Isoheptadecanoyl-CoA => TG(i-21:0/i-21:0/i-17:0) + Coenzyme A
DG(i-21:0/i-21:0/0:0) + Isooctadecanoyl-CoA => TG(i-21:0/i-21:0/i-18:0) + Coenzyme A
DG(i-21:0/i-21:0/0:0) + Isoheneicosanoyl-CoA => TG(i-21:0/i-21:0/i-21:0) + Coenzyme A
DG(i-21:0/i-21:0/0:0) + Isodocosanoyl-CoA => TG(i-21:0/i-21:0/i-22:0) + Coenzyme A
DG(i-21:0/i-21:0/0:0) + Isotetracosanoyl-CoA => TG(i-21:0/i-21:0/i-24:0) + Coenzyme A
DG(i-21:0/i-22:0/0:0) + Isodocosanoyl-CoA => TG(i-21:0/i-22:0/i-22:0) + Coenzyme A
DG(i-21:0/i-22:0/0:0) + Isotetracosanoyl-CoA => TG(i-21:0/i-22:0/i-24:0) + Coenzyme A
DG(i-21:0/i-24:0/0:0) + Isotetracosanoyl-CoA => TG(i-21:0/i-24:0/i-24:0) + Coenzyme A
DG(i-22:0/12:0/0:0) + Lauroyl-CoA => TG(i-22:0/12:0/12:0) + Coenzyme A
DG(i-22:0/12:0/0:0) + Tridecanoyl-CoA => TG(i-22:0/12:0/13:0) + Coenzyme A
DG(i-22:0/12:0/0:0) + Tetradecanoyl-CoA  => TG(i-22:0/12:0/14:0) + Coenzyme A
DG(i-22:0/12:0/0:0) + Pentadecanoyl-CoA => TG(i-22:0/12:0/15:0) + Coenzyme A
DG(i-22:0/12:0/0:0) + Palmityl-CoA => TG(i-22:0/12:0/16:0) + Coenzyme A
DG(i-22:0/12:0/0:0) + Heptadecanoyl-CoA => TG(i-22:0/12:0/17:0) + Coenzyme A
DG(i-22:0/12:0/0:0) + Stearoyl-CoA => TG(i-22:0/12:0/18:0) + Coenzyme A
DG(i-22:0/12:0/0:0) + Anteisotridecanoyl-CoA => TG(i-22:0/12:0/a-13:0) + Coenzyme A
DG(i-22:0/12:0/0:0) + Anteisopentadecanoyl-CoA => TG(i-22:0/12:0/a-15:0) + Coenzyme A
DG(i-22:0/12:0/0:0) + Anteisoheptadecanoyl-CoA => TG(i-22:0/12:0/a-17:0) + Coenzyme A
DG(i-22:0/12:0/0:0) + Isododecanoyl-CoA => TG(i-22:0/12:0/i-12:0) + Coenzyme A
DG(i-22:0/12:0/0:0) + Isotridecanoyl-CoA => TG(i-22:0/12:0/i-13:0) + Coenzyme A
DG(i-22:0/12:0/0:0) + Isotetradecanoyl-CoA => TG(i-22:0/12:0/i-14:0) + Coenzyme A
DG(i-22:0/12:0/0:0) + Isopentadecanoyl-CoA => TG(i-22:0/12:0/i-15:0) + Coenzyme A
DG(i-22:0/12:0/0:0) + Isohexadecanoyl-CoA => TG(i-22:0/12:0/i-16:0) + Coenzyme A
DG(i-22:0/12:0/0:0) + Isoheptadecanoyl-CoA => TG(i-22:0/12:0/i-17:0) + Coenzyme A
DG(i-22:0/12:0/0:0) + Isooctadecanoyl-CoA => TG(i-22:0/12:0/i-18:0) + Coenzyme A
DG(i-22:0/12:0/0:0) + Isotetracosanoyl-CoA => TG(i-22:0/12:0/i-24:0) + Coenzyme A
DG(i-22:0/13:0/0:0) + Tridecanoyl-CoA => TG(i-22:0/13:0/13:0) + Coenzyme A
DG(i-22:0/13:0/0:0) + Tetradecanoyl-CoA  => TG(i-22:0/13:0/14:0) + Coenzyme A
DG(i-22:0/13:0/0:0) + Pentadecanoyl-CoA => TG(i-22:0/13:0/15:0) + Coenzyme A
DG(i-22:0/13:0/0:0) + Palmityl-CoA => TG(i-22:0/13:0/16:0) + Coenzyme A
DG(i-22:0/13:0/0:0) + Heptadecanoyl-CoA => TG(i-22:0/13:0/17:0) + Coenzyme A
DG(i-22:0/13:0/0:0) + Stearoyl-CoA => TG(i-22:0/13:0/18:0) + Coenzyme A
DG(i-22:0/13:0/0:0) + Anteisotridecanoyl-CoA => TG(i-22:0/13:0/a-13:0) + Coenzyme A
DG(i-22:0/13:0/0:0) + Anteisopentadecanoyl-CoA => TG(i-22:0/13:0/a-15:0) + Coenzyme A
DG(i-22:0/13:0/0:0) + Anteisoheptadecanoyl-CoA => TG(i-22:0/13:0/a-17:0) + Coenzyme A
DG(i-22:0/13:0/0:0) + Isododecanoyl-CoA => TG(i-22:0/13:0/i-12:0) + Coenzyme A
DG(i-22:0/13:0/0:0) + Isotridecanoyl-CoA => TG(i-22:0/13:0/i-13:0) + Coenzyme A
DG(i-22:0/13:0/0:0) + Isotetradecanoyl-CoA => TG(i-22:0/13:0/i-14:0) + Coenzyme A
DG(i-22:0/13:0/0:0) + Isopentadecanoyl-CoA => TG(i-22:0/13:0/i-15:0) + Coenzyme A
DG(i-22:0/13:0/0:0) + Isohexadecanoyl-CoA => TG(i-22:0/13:0/i-16:0) + Coenzyme A
DG(i-22:0/13:0/0:0) + Isoheptadecanoyl-CoA => TG(i-22:0/13:0/i-17:0) + Coenzyme A
DG(i-22:0/13:0/0:0) + Isooctadecanoyl-CoA => TG(i-22:0/13:0/i-18:0) + Coenzyme A
DG(i-22:0/13:0/0:0) + Isotetracosanoyl-CoA => TG(i-22:0/13:0/i-24:0) + Coenzyme A
DG(i-22:0/14:0/0:0) + Tetradecanoyl-CoA  => TG(i-22:0/14:0/14:0) + Coenzyme A
DG(i-22:0/14:0/0:0) + Pentadecanoyl-CoA => TG(i-22:0/14:0/15:0) + Coenzyme A
DG(i-22:0/14:0/0:0) + Palmityl-CoA => TG(i-22:0/14:0/16:0) + Coenzyme A
DG(i-22:0/14:0/0:0) + Heptadecanoyl-CoA => TG(i-22:0/14:0/17:0) + Coenzyme A
DG(i-22:0/14:0/0:0) + Stearoyl-CoA => TG(i-22:0/14:0/18:0) + Coenzyme A
DG(i-22:0/14:0/0:0) + Anteisotridecanoyl-CoA => TG(i-22:0/14:0/a-13:0) + Coenzyme A
DG(i-22:0/14:0/0:0) + Anteisopentadecanoyl-CoA => TG(i-22:0/14:0/a-15:0) + Coenzyme A
DG(i-22:0/14:0/0:0) + Anteisoheptadecanoyl-CoA => TG(i-22:0/14:0/a-17:0) + Coenzyme A
DG(i-22:0/14:0/0:0) + Isododecanoyl-CoA => TG(i-22:0/14:0/i-12:0) + Coenzyme A
DG(i-22:0/14:0/0:0) + Isotridecanoyl-CoA => TG(i-22:0/14:0/i-13:0) + Coenzyme A
DG(i-22:0/14:0/0:0) + Isotetradecanoyl-CoA => TG(i-22:0/14:0/i-14:0) + Coenzyme A
DG(i-22:0/14:0/0:0) + Isopentadecanoyl-CoA => TG(i-22:0/14:0/i-15:0) + Coenzyme A
DG(i-22:0/14:0/0:0) + Isohexadecanoyl-CoA => TG(i-22:0/14:0/i-16:0) + Coenzyme A
DG(i-22:0/14:0/0:0) + Isoheptadecanoyl-CoA => TG(i-22:0/14:0/i-17:0) + Coenzyme A
DG(i-22:0/14:0/0:0) + Isooctadecanoyl-CoA => TG(i-22:0/14:0/i-18:0) + Coenzyme A
DG(i-22:0/14:0/0:0) + Isotetracosanoyl-CoA => TG(i-22:0/14:0/i-24:0) + Coenzyme A
DG(i-22:0/15:0/0:0) + Pentadecanoyl-CoA => TG(i-22:0/15:0/15:0) + Coenzyme A
DG(i-22:0/15:0/0:0) + Palmityl-CoA => TG(i-22:0/15:0/16:0) + Coenzyme A
DG(i-22:0/15:0/0:0) + Heptadecanoyl-CoA => TG(i-22:0/15:0/17:0) + Coenzyme A
DG(i-22:0/15:0/0:0) + Stearoyl-CoA => TG(i-22:0/15:0/18:0) + Coenzyme A
DG(i-22:0/15:0/0:0) + Anteisotridecanoyl-CoA => TG(i-22:0/15:0/a-13:0) + Coenzyme A
DG(i-22:0/15:0/0:0) + Anteisopentadecanoyl-CoA => TG(i-22:0/15:0/a-15:0) + Coenzyme A
DG(i-22:0/15:0/0:0) + Anteisoheptadecanoyl-CoA => TG(i-22:0/15:0/a-17:0) + Coenzyme A
DG(i-22:0/15:0/0:0) + Isododecanoyl-CoA => TG(i-22:0/15:0/i-12:0) + Coenzyme A
DG(i-22:0/15:0/0:0) + Isotridecanoyl-CoA => TG(i-22:0/15:0/i-13:0) + Coenzyme A
DG(i-22:0/15:0/0:0) + Isotetradecanoyl-CoA => TG(i-22:0/15:0/i-14:0) + Coenzyme A
DG(i-22:0/15:0/0:0) + Isopentadecanoyl-CoA => TG(i-22:0/15:0/i-15:0) + Coenzyme A
DG(i-22:0/15:0/0:0) + Isohexadecanoyl-CoA => TG(i-22:0/15:0/i-16:0) + Coenzyme A
DG(i-22:0/15:0/0:0) + Isoheptadecanoyl-CoA => TG(i-22:0/15:0/i-17:0) + Coenzyme A
DG(i-22:0/15:0/0:0) + Isooctadecanoyl-CoA => TG(i-22:0/15:0/i-18:0) + Coenzyme A
DG(i-22:0/15:0/0:0) + Isotetracosanoyl-CoA => TG(i-22:0/15:0/i-24:0) + Coenzyme A
DG(i-22:0/16:0/0:0) + Palmityl-CoA => TG(i-22:0/16:0/16:0) + Coenzyme A
DG(i-22:0/16:0/0:0) + Heptadecanoyl-CoA => TG(i-22:0/16:0/17:0) + Coenzyme A
DG(i-22:0/16:0/0:0) + Stearoyl-CoA => TG(i-22:0/16:0/18:0) + Coenzyme A
DG(i-22:0/16:0/0:0) + Anteisotridecanoyl-CoA => TG(i-22:0/16:0/a-13:0) + Coenzyme A
DG(i-22:0/16:0/0:0) + Anteisopentadecanoyl-CoA => TG(i-22:0/16:0/a-15:0) + Coenzyme A
DG(i-22:0/16:0/0:0) + Anteisoheptadecanoyl-CoA => TG(i-22:0/16:0/a-17:0) + Coenzyme A
DG(i-22:0/16:0/0:0) + Isododecanoyl-CoA => TG(i-22:0/16:0/i-12:0) + Coenzyme A
DG(i-22:0/16:0/0:0) + Isotridecanoyl-CoA => TG(i-22:0/16:0/i-13:0) + Coenzyme A
DG(i-22:0/16:0/0:0) + Isotetradecanoyl-CoA => TG(i-22:0/16:0/i-14:0) + Coenzyme A
DG(i-22:0/16:0/0:0) + Isopentadecanoyl-CoA => TG(i-22:0/16:0/i-15:0) + Coenzyme A
DG(i-22:0/16:0/0:0) + Isohexadecanoyl-CoA => TG(i-22:0/16:0/i-16:0) + Coenzyme A
DG(i-22:0/16:0/0:0) + Isoheptadecanoyl-CoA => TG(i-22:0/16:0/i-17:0) + Coenzyme A
DG(i-22:0/16:0/0:0) + Isooctadecanoyl-CoA => TG(i-22:0/16:0/i-18:0) + Coenzyme A
DG(i-22:0/16:0/0:0) + Isotetracosanoyl-CoA => TG(i-22:0/16:0/i-24:0) + Coenzyme A
DG(i-22:0/17:0/0:0) + Heptadecanoyl-CoA => TG(i-22:0/17:0/17:0) + Coenzyme A
DG(i-22:0/17:0/0:0) + Stearoyl-CoA => TG(i-22:0/17:0/18:0) + Coenzyme A
DG(i-22:0/17:0/0:0) + Anteisotridecanoyl-CoA => TG(i-22:0/17:0/a-13:0) + Coenzyme A
DG(i-22:0/17:0/0:0) + Anteisopentadecanoyl-CoA => TG(i-22:0/17:0/a-15:0) + Coenzyme A
DG(i-22:0/17:0/0:0) + Anteisoheptadecanoyl-CoA => TG(i-22:0/17:0/a-17:0) + Coenzyme A
DG(i-22:0/17:0/0:0) + Isododecanoyl-CoA => TG(i-22:0/17:0/i-12:0) + Coenzyme A
DG(i-22:0/17:0/0:0) + Isotridecanoyl-CoA => TG(i-22:0/17:0/i-13:0) + Coenzyme A
DG(i-22:0/17:0/0:0) + Isotetradecanoyl-CoA => TG(i-22:0/17:0/i-14:0) + Coenzyme A
DG(i-22:0/17:0/0:0) + Isopentadecanoyl-CoA => TG(i-22:0/17:0/i-15:0) + Coenzyme A
DG(i-22:0/17:0/0:0) + Isohexadecanoyl-CoA => TG(i-22:0/17:0/i-16:0) + Coenzyme A
DG(i-22:0/17:0/0:0) + Isoheptadecanoyl-CoA => TG(i-22:0/17:0/i-17:0) + Coenzyme A